Biotin biosynthesis in Aspergillus niger
Subsystem of all_models_refined (auz107/DS_Lab), a genome-scale metabolic model of Aspergillus niger. It holds 5 reactions.

- 3 Malonyl-COA + 4 NADPH => 6-Carboxyhexanoyl-CoA + 2 CO2 + 2 Coenzyme A + 2 H2O + 4 NADP(+). B-ketoacyl-ACP synthase (c10,0), fatty acyl CoA synthase, no gene assigned.
- L-Alanine + 6-Carboxyhexanoyl-CoA <=> 8-Amino-7-oxononanoate + CO2 + Coenzyme A. 8-Amino-7-oxononanoate synthase, no gene assigned.
- 8-Amino-7-oxononanoate + S-Adenosyl-L-methionine, S-Adenosyl-L-methionine; Acylcarnitine <=> 7,8-diaminononanoate + S-adenosyl-4-methylthio-2-oxobutanoate. adenosyl:methionine-8-amino-7-oxononanoate aminotransferase, no gene assigned.
- ATP + CO2 + 7,8-diaminononanoate <=> ADP + Dethiobiotin + Orthophosphate. dethiobiotin synthetase, no gene assigned.
- Dethiobiotin + Sulfur <=> Biotin. Biotin synthase, no gene assigned.